Listeria monocytogenes J0161 (ModelSEED/ProjectNotebooks), a genome-scale metabolic model of Listeria monocytogenes J0161: subsystems with one or two reactions
The model file names no subsystems; reactions are grouped by the subsystem or pathway that their identifiers have in BiGG, VMH, KEGG or MetaCyc, so a group may be only a fragment of its pathway.

- Lipoate + ATP + H+ <-> Lipoyl-AMP + PPi in the cytosol. ATP:lipoate adenylyltransferase (EC 2.7.7.63), encoded by peg_1809 or peg_917 or peg_1359.
Subsystem: Lipoic acid metabolism

- 2-Oxo-6-aminocaproate -> H2O + delta1-Piperideine-2-carboxylate + H+ in the cytosol. 6-Amino-2-oxohexanoate cyclation, spontaneous (no gene).
- H+ + L-Lysine -> CO2 + Cadaverine in the cytosol. L-Lysine carboxy-lyase (EC 4.1.1.18), encoded by peg_702.
Subsystem: Lysine degradation

- Biotinyl-5-AMP + PPi -> ATP + H+ + BIOT in the cytosol. Biotin:CoA ligase (AMP-forming) (EC 6.2.1.11, 6.3.4.10, 6.3.4.11), encoded by peg_112.
Subsystem: Biotin metabolism

- Pyruvate + L-Aspartate4-semialdehyde -> 2 H2O + Dihydrodipicolinate + H+ in the cytosol. L-Aspartate-4-semialdehyde hydro-lyase (adding pyruvate and (EC 4.2.1.52), encoded by peg_1178.
Subsystem: L-lysine biosynthesis I

- Undecaprenylphosphate + UDP-N-acetylglucosamine <-> UMP + Undecaprenyl diphospho N-acetyl-glucosamine in the cytosol. UDP-N-acetylglucosamine:undecaprenylphosphate N-acetylglucosamine -1-phosphate transferase (EC 2.7.8.33), encoded by peg_2594 or peg_557.
Subsystem: enterobacterial common antigen biosynthesis

- D-fructose-6-phosphate + Glyceraldehyde3-phosphate <-> D-Xylulose5-phosphate + D-Erythrose4-phosphate in the cytosol. D-Fructose 6-phosphate:D-glyceraldehyde-3-phosphate glycolaldehyde (EC 2.2.1.1), encoded by peg_385 or peg_530 or peg_531 or peg_2851 or peg_2536 or peg_1039 or peg_2535.
- Sedoheptulose 1,7-bisphosphate <-> D-Erythrose4-phosphate + Glycerone-phosphate in the cytosol. Sedoheptulose 1,7-bisphosphate D-glyceraldehyde-3-phosphate-lyase (EC 4.1.2.-, 4.1.2.13), encoded by peg_2557.
Subsystem: Carbon fixation in photosynthetic organisms

- 2-Aminoadipate 6-semialdehyde -> H2O + H+ + delta1-Piperideine-6-L-carboxylate in the cytosol. 2-Aminoadipate 6-semialdehyde (EC 1.4.1.18), spontaneous (no gene).
Subsystem: Tropane, piperidine and pyridine alkaloid biosynthesis

- Isopentenyldiphosphate + Farnesyldiphosphate -> trans,trans,cis-Geranylgeranyl diphosphate + PPi in the cytosol. Farnesyl diphosphate:Isopentenyl diphosphate farnesyl transferase (EC 2.5.1.-), encoded by peg_1050.
Subsystem: rubber biosynthesis

- Phosphoenolpyruvate + Glycerone <-> Pyruvate + Glycerone-phosphate in the cytosol. Phosphoenolpyruvate:glycerone phosphotransferase (EC 2.7.1.121), encoded by peg_2860 or peg_2856 or peg_701 or peg_699 or peg_2857 or peg_700.
Subsystem: glycerol degradation V

- Riboflavin + ATP <-> ADP + FMN in the cytosol. ATP:riboflavin 5'-phosphotransferase (EC 2.7.1.26), encoded by peg_1066 or peg_1773.
- FMN + ATP -> FAD + PPi in the cytosol. ATP:FMN adenylyltransferase (EC 2.7.7.2), encoded by peg_1066 or peg_1773.
Subsystem: Riboflavin metabolism

- CoA + NAD + Acetaldehyde <-> NADH + H+ + Acetyl-CoA in the cytosol. acetaldehyde:NAD+ oxidoreductase (CoA-acetylating) (EC 1.2.1.10), encoded by peg_706.
- L-Phenylalanine + 2-Oxoglutarate <-> L-Glutamate + Phenylpyruvate in the cytosol. L-Phenylalanine:2-oxoglutarate aminotransferase (EC 2.6.1.1, 2.6.1.5, 2.6.1.57), encoded by peg_133.
Subsystem: Phenylalanine metabolism

- Phosphate + H+ + Acetyl-CoA <-> CoA + Acetylphosphate in the cytosol. Acetyl-CoA:orthophosphate acetyltransferase (EC 2.3.1.8), encoded by peg_323.
- ATP + H+ + Acetate <-> ADP + Acetylphosphate in the cytosol. ATP:acetate phosphotransferase (EC 2.7.2.1, 2.7.2.15), encoded by peg_808.
Subsystem: Taurine and hypotaurine metabolism

- 2 Acetyl-CoA <-> Acetoacetyl-CoA + CoA in the cytosol. Acetyl-CoA:acetyl-CoA C-acetyltransferase (EC 2.3.1.9), encoded by peg_1156.
Subsystem: Fatty Acid Degradation

- H2O [cytosol] + ATP [cytosol] + Molybdate [extracellular space] -> Phosphate [cytosol] + ADP [cytosol] + H+ [cytosol] + Molybdate [cytosol]. molybdate transport via ABC system (EC 3.6.3.29, 3.A.1.8.-), encoded by peg_2526 or peg_2528 or peg_2527.
Subsystem: molybdenum cofactor biosynthesis

- Pyruvate + H2O + Ubiquinone-8 -> Ubiquinol-8 + CO2 + Acetate in the cytosol. pyruvate oxidase (EC 1.2.2.2, 1.2.5.1), encoded by peg_1767.
Subsystem: pyruvate to cytochrome bo oxidase electron transfer

- UDP-N-acetyl-D-mannosamine + Undecaprenyl diphospho N-acetyl-glucosamine <-> UDP + N-Acetyl-beta-D-mannosaminyl-1,4-N-acetyl-D- glucosaminyldiphosphoundecaprenol in the cytosol. UDP-N-acetyl-D-mannosamine:N-acetyl-beta-D- (EC 2.4.1.187), encoded by peg_2592.
Subsystem: poly(ribitol phosphate) wall teichoic acid biosynthesis I (B. subtilis)

- H2O + Acetoacetyl-CoA + Acetyl-CoA -> H+ + CoA + HMG-CoA in the cytosol. (S)-3-Hydroxy-3-methylglutaryl-CoA acetoacetyl-CoA-lyase (EC 2.3.3.10, 4.1.3.5), encoded by peg_1157.
Subsystem: Synthesis and degradation of ketone bodies

- 2-Hydroxymuconate <-> 4-Oxalocrotonate in the cytosol. 4-oxalocrotonate tautomerase (EC 5.3.2.-, 5.3.2.6), encoded by peg_919.
Subsystem: Benzoate degradation

- H2O + Isochorismate -> Pyruvate + 2,3-Dihydro-2,3-dihydroxybenzoate_C7H7O4 in the cytosol. Isochorismate pyruvate-hydrolase (EC 3.3.2.1), encoded by peg_1668.
Subsystem: Biosynthesis of siderophore group nonribosomal peptides

- NADH + H+ + Ubiquinone-8 -> Ubiquinol-8 + NAD in the cytosol. NADH dehydrogenase (ubiquinone-8 ) (EC 1.6.5.2, 1.6.5.3, 1.6.5.9), encoded by peg_1493.
- Succinate + Ubiquinone-8 <-> Ubiquinol-8 + Fumarate in the cytosol. succinate dehydrogenase (irreversible) (EC 1.3.5.1, 1.3.99.1), encoded by peg_2865 or peg_2864.
Subsystem: aerobic respiration I (cytochrome c)

- Isopentenyldiphosphate + Geranylgeranyl diphosphate -> PPi + pendp in the cytosol. GGTT (EC 2.5.1.81), encoded by peg_141 or peg_405 or peg_406 or peg_139.
Subsystem: ophiobolin F biosynthesis

- Glycerol-3-phosphate + Ubiquinone-8 -> Ubiquinol-8 + Glycerone-phosphate in the cytosol. glycerol-3-phosphate dehydrogenase (ubiquinone-8) (EC 1.1.5.3, 1.1.99.5), encoded by peg_1026 or peg_1025.
- 2-Demethylmenaquinone 8 + Glycerol-3-phosphate -> 2-Demethylmenaquinol 8 + Glycerone-phosphate in the cytosol. glycerol-3-phosphate dehydrogenase (demethylmenaquinone-8) (EC 1.1.5.3, 1.1.99.5), encoded by peg_1026 or peg_1025.
Subsystem: glycerol-3-phosphate to cytochrome bo oxidase electron transfer

- S-Dihydroorotate + Ubiquinone-8 -> Ubiquinol-8 + Orotate in the cytosol. dihydoorotic acid dehydrogenase (quinone8) (EC 1.3.3.1, 1.3.5.2), encoded by peg_36 and peg_37.
Subsystem: superpathway of histidine, purine, and pyrimidine biosynthesis

- 2 H+ + Carbamate <-> CO2 + NH3 in the cytosol. carbamate hydro-lyase (EC 3.5.1.110, 4.2.1.104), spontaneous (no gene).
Subsystem: Nitrogen metabolism

- H+ + 1-4-Dihydroxy-2-naphthoate + Farnesylfarnesylgeraniol -> CO2 + 2-Demethylmenaquinol 8 + PPi in the cytosol. 1,4-dihydroxy-2-naphthoate octaprenyltransferase (EC 2.5.1.74), encoded by peg_748.
- H2O + GTP -> H+ + 7,8-Dihydroneopterin 3'-triphosphate + Formate in the cytosol. GTP 7,8-8,9-dihydrolase (EC 3.5.4.16), encoded by peg_142.
Subsystem: superpathway of chorismate metabolism

- NADP + D-glucose-6-phosphate <-> NADPH + 6-phospho-D-glucono-1-5-lactone + H+ in the cytosol. D-Glucose-6-phosphate:NADP+ 1-oxoreductase (EC 1.1.1.363, 1.1.1.49), encoded by peg_187.
Subsystem: pentose phosphate pathway (oxidative branch) I

- 2 O2- -> H2O2 + O2 in the cytosol. Superoxide:superoxide oxidoreductase (EC 1.15.1.1), encoded by peg_1183.
Subsystem: superoxide radicals degradation

- strcoa + Glycerol-3-phosphate -> CoA + 1-octadecanoyl-sn-glycerol 3-phosphate in the cytosol. stearoyl-glycerol-3-phosphate O-acyltransferase (EC 2.3.1.15), encoded by peg_10 and peg_2278.
Subsystem: superpathway of phospholipid biosynthesis I (bacteria)

- S-Ribosylhomocysteine <-> Homocysteine + 4-5-dihydroxy-2-3-pentanedione in the cytosol. S-(5-deoxy-D-ribos-5-yl)-L-homocysteine homocysteine-lyase (EC 4.4.1.21), encoded by peg_2273.
Subsystem: S-adenosyl-L-methionine cycle I

- Arsenite [cytosol] <-> Arsenite [extracellular space]. arsenite transporter via uniport, encoded by peg_1034.
Subsystem: arsenic detoxification (mammals)

- FAD + Succinate <-> FADH2 + Fumarate in the cytosol. Succinate:(acceptor) oxidoreductase (EC 1.3.99.1), encoded by peg_2865 or peg_2864.
Subsystem: Carbon fixation pathways in prokaryotes

- FMN + NADH + H+ -> NAD + flavin_mononucleotide reduced_C17H22N4O9P in the cytosol. FMNH2:NAD+ oxidoreductase (EC 1.5.1.-, 1.5.1.29, 1.5.1.39), encoded by peg_1387.
- NADPH + FMN + H+ -> NADP + flavin_mononucleotide reduced_C17H22N4O9P in the cytosol. FMNH2:NADP+ oxidoreductase (EC 1.5.1.-, 1.5.1.29, 1.5.1.38), encoded by peg_332 or peg_1387 or peg_1364.
Subsystem: Butirosin and neomycin biosynthesis

- ATP + Sedoheptulose7-phosphate <-> ADP + Sedoheptulose 1,7-bisphosphate in the cytosol. ATP:Sedoheptulose 7-phosphate 1-phosphotransferase (EC 2.7.1.11), encoded by peg_1324.
Subsystem: sedoheptulose bisphosphate bypass

- Phosphate [cytosol] + ADP [cytosol] + 4 H+ [extracellular space] <-> H2O [cytosol] + ATP [cytosol] + 3 H+ [cytosol]. ATP synthase (four protons for one ATP) (EC 3.6.3.14, 7.1.2.2), encoded by peg_2584 or peg_2121 or peg_2583 or peg_2582 or peg_2581 or peg_2577 or peg_2125 or peg_2124 or peg_2123 or peg_2585 or peg_2580 or peg_2579 or peg_2578.
Subsystem: ATP biosynthesis

- H2O + PPi -> 2 Phosphate + 2 H+ in the cytosol. Pyrophosphate phosphohydrolase (EC 3.6.1.1), encoded by peg_1193.
Subsystem: (aminomethyl)phosphonate degradation

- H+ + L-2-Amino-acetoacetate -> CO2 + Aminoacetone in the cytosol. L-2-amino-3-oxobutanoate decarboxylation (spontaneous), spontaneous (no gene).
Subsystem: aminopropanol phosphate biosynthesis II

- Glycerol [cytosol] <-> Glycerol [extracellular space]. glycerol transport in/out via diffusion reversible, encoded by peg_1289 or peg_2403.
Subsystem: glycerol degradation I